1496.2543.PATRIC.KEGGprot.bhi (csbl/cdifficile_diet_interactions): genome-scale metabolic model of an organism or community that the file does not name
File 1496.2543.PATRIC.KEGGprot.bhi.sbml in the GitHub repository csbl/cdifficile_diet_interactions.

The model has 1100 reactions, 1203 metabolites and 1210 genes. Metabolites by compartment: cytosol 1157, extracellular 46.
The model file names no subsystems; reactions are grouped by the subsystem or pathway that their identifiers have in BiGG, VMH, KEGG or MetaCyc, so a group may be only a fragment of its pathway.

Subsystems (reactions, genes):
- Reactions with no subsystem: 103, 183
- Purine metabolism: 73, 84
- Pyrimidine metabolism: 60, 56
- Exchange and demand reactions: 47, 0
- Transport: 40, 0
- Porphyrin and chlorophyll metabolism: 39, 46
- Glycolysis / Gluconeogenesis: 28, 65
- Cysteine and methionine metabolism: 26, 43
- Arginine and proline metabolism: 23, 44
- Fatty acid biosynthesis: 22, 14
- Alanine, aspartate and glutamate metabolism: 20, 38
- Glycine, serine and threonine metabolism: 20, 32
- Fructose and mannose metabolism: 19, 72
- Phenylalanine, tyrosine and tryptophan biosynthesis: 18, 24
- Amino sugar and nucleotide sugar metabolism: 17, 25
- Pentose phosphate pathway: 16, 33
- Starch and sucrose metabolism: 16, 35
- Methane metabolism: 15, 31
- Phenylalanine metabolism: 15, 35
- Ubiquinone and other terpenoid-quinone biosynthesis: 15, 27
- Nicotinate and nicotinamide metabolism: 15, 16
- Glycerophospholipid metabolism: 14, 20
- One carbon pool by folate: 14, 9
- Histidine metabolism: 14, 21
- Galactose metabolism: 13, 40
- Pantothenate and CoA biosynthesis: 13, 13
- Valine, leucine and isoleucine biosynthesis: 13, 7
- Terpenoid backbone biosynthesis: 12, 14
- Folate biosynthesis: 12, 16
- Lysine biosynthesis: 12, 36
- Biosynthesis of unsaturated fatty acids: 11, 5
- Riboflavin metabolism: 10, 15
- Vitamin B6 metabolism: 10, 5
- Thiamine metabolism: 9, 16
- Pyruvate metabolism: 9, 25
- Glyoxylate and dicarboxylate metabolism: 9, 18
- Tryptophan metabolism: 9, 9
- Peptidoglycan biosynthesis: 8, 9
- Selenocompound metabolism: 8, 27
- Fatty Acid Degradation: 8, 17
- Glutathione metabolism: 8, 9
- Drug metabolism - other enzymes: 8, 14
- Propanoate metabolism: 8, 13
- Pentose and glucuronate interconversions: 8, 17
- Chloroalkane and chloroalkene degradation: 8, 10
- Glycerolipid metabolism: 7, 14
- Nitrogen metabolism: 7, 18
- Butanoate metabolism: 7, 16
- Toluene degradation: 7, 4
- Chlorocyclohexane and chlorobenzene degradation: 7, 4
- Streptomycin biosynthesis: 6, 17
- Valine, leucine and isoleucine degradation: 6, 3
- Glucosinolate biosynthesis: 6, 1
- Cyanoamino acid metabolism: 5, 6
- Citrate cycle (TCA cycle): 5, 5
- Ascorbate and aldarate metabolism: 5, 14
- Tyrosine metabolism: 5, 7
- D-Arginine and D-ornithine metabolism: 4, 4
- Lipopolysaccharide biosynthesis: 4, 4
- Phenylpropanoid biosynthesis: 4, 4
- D-Glutamine and D-glutamate metabolism: 4, 5
- Sulfur metabolism: 4, 5
- Aminobenzoate degradation: 4, 7
- Benzoate degradation: 4, 8
- Lysine degradation: 4, 4
- beta-Alanine metabolism: 4, 4
- Monoterpenoid biosynthesis: 4, 1
- fatty acid beta-oxidation II (peroxisome): 3, 6
- Taurine and hypotaurine metabolism: 3, 6
- Lipoic acid metabolism: 3, 4
- Styrene degradation: 3, 5
- Fluorobenzoate degradation: 3, 3
- Drug metabolism - cytochrome P450: 3, 2
- Biotin metabolism: 3, 4
- D-Alanine metabolism: 3, 6
- Limonene and pinene degradation: 3, 4
- Synthesis and degradation of ketone bodies: 2, 2
- Carbon fixation pathways in prokaryotes: 2, 2
- Fatty acid elongation: 2, 5
- Butirosin and neomycin biosynthesis: 2, 4
- dTDP-3-acetamido-alpha-D-fucose biosynthesis: 2, 2
- Carbon fixation in photosynthetic organisms: 2, 8
- Sphingolipid metabolism: 2, 2
- molybdenum cofactor biosynthesis: 2, 8
- Naphthalene degradation: 2, 5
- Inositol phosphate metabolism: 2, 3
- Phosphonate and phosphinate metabolism: 2, 2
- Arachidonic acid metabolism: 2, 1
- Caprolactam degradation: 2, 4
- pyruvate fermentation to acetate and lactate I: 1, 5
- S-methyl-5'-thioadenosine degradation III: 1, 5
- Carotenoid biosynthesis: 1, 1
- trehalose degradation I (low osmolarity): 1, 6
- C5-Branched dibasic acid metabolism: 1, 1
- Biosynthesis of ansamycins: 1, 6
- Steroid hormone biosynthesis: 1, 1
- Xylene degradation: 1, 1
- nylon-6 oligomer degradation: 1, 1
- superpathway of (Kdo)2-lipid A biosynthesis: 1, 3
- Steroid degradation: 1, 1
- glycerol degradation V: 1, 3
- Metabolism of xenobiotics by cytochrome P450: 1, 2
- Retinol metabolism: 1, 2
- Ether lipid metabolism: 1, 1
- vancomycin resistance I: 1, 1
- acetyl-CoA fermentation to butanoate II: 1, 1
- Biosynthesis of vancomycin group antibiotics: 1, 2
- Biosynthesis of 12-, 14- and 16-membered macrolides: 1, 1
- Aminoacyl-tRNA biosynthesis: 1, 1
- Biosynthesis of siderophore group nonribosomal peptides: 1, 1
- Tropane, piperidine and pyridine alkaloid biosynthesis: 1, 2
- superpathway of cytosolic glycolysis (plants), pyruvate dehydrogenase and TCA cycle: 1, 2
- N-Glycan biosynthesis: 1, 2
- cyanate degradation: 1, 2
- enterobacterial common antigen biosynthesis: 1, 1
- Geraniol degradation: 1, 1
- citrate lyase activation: 1, 1
- L-methionine biosynthesis IV (archaea): 1, 0
- ATP biosynthesis: 1, 0
- L-histidine degradation I: 1, 0
- nitrogen fixation I (ferredoxin): 1, 0
- nitrate reduction I (denitrification): 1, 0
- iron reduction and absorption: 1, 0
- oleoresin monoterpene volatiles biosynthesis: 1, 0
- rubber biosynthesis: 1, 0
- L-lysine biosynthesis I: 1, 0
- 4-aminophenol degradation: 1, 0
- poly(ribitol phosphate) wall teichoic acid biosynthesis I (B. subtilis): 1, 0

Biomass reaction Biomass Reaction: 0.4 Protein biosynthesis + 0.15 RNA transcription + 0.05 DNA replication + 0.05 Lipid + 0.2 Cell Wall polymer + 0.2 Cofactor Pool + 20 H2O + 20 ATP => Biomass + 20 ADP + 20 Phosphate